One subsystem of Ec_iAF1260 (SophiaSantos/biomass_pertubation), a genome-scale metabolic model of Escherichia coli str. K-12 substr. MG1655: 22 reactions and 32 genes.

1. Glucose 1 phosphatase, EC 3.1.3.10
   D Glucose 1 phosphate + H2O → Phosphate + D Glucose  (periplasm)
   Genes: agp [b1002]

2. phosphoglycerate mutase, EC 5.4.2.1, 5.4.2.11, 5.4.2.12
   D Glycerate 2 phosphate ⇌ 3 Phospho D glycerate  (cytosol)
   Genes: (gpmM [b3612] or ytjC [b4395]) or gpmA [b0755]

3. phosphoglycerate kinase, EC 2.7.2.3
   ATP + 3 Phospho D glycerate ⇌ ADP + 3 Phospho D glyceroyl phosphate  (cytosol)
   Genes: pgk [b2926]

4. glyceraldehyde 3 phosphate dehydrogenase, EC 1.2.1.12, 1.2.1.59
   NAD+ + Glyceraldehyde 3 phosphate + Phosphate ⇌ H + Nicotinamide adenine dinucleotide reduced + 3 Phospho D glyceroyl phosphate  (cytosol)
   Genes: gapA [b1779]

5. enolase, EC 4.2.1.11
   D Glycerate 2 phosphate ⇌ Phosphoenolpyruvate + H2O  (cytosol)
   Genes: eno [b2779]

6. pyruvate kinase, EC 2.7.1.40
   ADP + H + Phosphoenolpyruvate → ATP + Pyruvate  (cytosol)
   Genes: pykA [b1854] or pykF [b1676]

7. phosphoenolpyruvate synthase, EC 2.7.9.2
   ATP + H2O + Pyruvate → AMP + 2 H + Phosphoenolpyruvate + Phosphate  (cytosol)
   Genes: ppsA [b1702]

8. pyruvate dehydrogenase, EC 1.2.1, 1.2.1.51, 1.2.4.1
   NAD+ + CoA + Pyruvate → CO2 + Nicotinamide adenine dinucleotide reduced + Acetyl CoA  (cytosol)
   Genes: (aceE [b0114] and aceF [b0115]) and lpd [b0116]

9. glycogen debranching enzyme bglycogen glycogen, EC 2.4.1.18
   branching glycogen → glycogen  (cytosol)
   Genes: glgX [b3431]

10. glycogen phosphorylase
   glycogen + Phosphate → D Glucose 1 phosphate  (cytosol)
   Genes: glgP [b3428] or malP [b3417]

11. glucose 1 phosphate adenylyltransferase, EC 2.7.7.27
   ATP + D Glucose 1 phosphate + H → Diphosphate + ADPglucose  (cytosol)
   Genes: glgC [b3430]

12. glycogen synthase ADPGlc, EC 2.4.1.21
   ADPglucose → ADP + H + glycogen  (cytosol)
   Genes: glgA [b3429]

13. 1 4 alpha glucan branching enzyme glycogen bglycogen, EC 2.4.1.18
   glycogen → branching glycogen  (cytosol)
   Genes: glgB [b3432]

14. glycogen phosphorylase, EC 2.4.1.1
   branching glycogen + Phosphate → D Glucose 1 phosphate  (cytosol)
   Genes: malP [b3417] or glgP [b3428]

15. fructose 6 phosphate aldolase, EC 4.1.2
   D Fructose 6 phosphate ⇌ Glyceraldehyde 3 phosphate + Dihydroxyacetone  (cytosol)
   Genes: fsaA [b0825] or fsaB [b3946]

16. triose phosphate isomerase, EC 5.3.1.1
   Dihydroxyacetone phosphate ⇌ Glyceraldehyde 3 phosphate  (cytosol)
   Genes: tpiA [b3919]

17. fructose bisphosphate aldolase, EC 4.1.2.13
   D Fructose 1 6 bisphosphate ⇌ Glyceraldehyde 3 phosphate + Dihydroxyacetone phosphate  (cytosol)
   Genes: (fbaB [b2097] or ydjI [b1773]) or fbaA [b2925]

18. glucose 6 phosphate isomerase, EC 5.3.1.9
   D Glucose 6 phosphate ⇌ D Fructose 6 phosphate  (cytosol)
   Genes: pgi [b4025]

19. phosphofructokinase, EC 2.7.1.11
   ATP + D Fructose 6 phosphate → ADP + H + D Fructose 1 6 bisphosphate  (cytosol)
   Genes: pfkA [b3916] or pfkB [b1723]

20. fructose bisphosphatase, EC 3.1.3.11
   D Fructose 1 6 bisphosphate + H2O → D Fructose 6 phosphate + Phosphate  (cytosol)
   Genes: glpX [b3925] or fbp [b4232]

21. hexokinase D glucoseATP, EC 2.7.1.1, 2.7.1.2
   ATP + D Glucose → ADP + H + D Glucose 6 phosphate  (cytosol)
   Genes: glk [b2388]

22. glucose 6 phosphate phosphatase, EC 3.1.3.58, 3.1.3.9
   D Glucose 6 phosphate + H2O → Phosphate + D Glucose  (cytosol)
   Genes: ybiV [b0822]

Genes: agp, glgX, fsaA, fsaB, pykA, pykF, glgP, malP, ppsA, pgi, pgk, gpmM, ytjC, gpmA, pfkA, pfkB, aceE, aceF, lpd, tpiA, glk, fbaB, ydjI, fbaA, glpX, fbp, ybiV, gapA, glgB, glgC, eno, glgA

Subsystem: GlycolysisGluconeogenesis